One subsystem of GCA_001314995.1 (dienerlab/2026_strain_course), a genome-scale metabolic model of an organism or community that the file does not name: 4 reactions and 1 gene.

- D-glucose-6-phosphate <=> Inositol 3-phosphate in the cytosol. 1D-myo-inositol-3-phosphate lyase (isomerizing) (EC 5.5.1.4), encoded by CP012938_1_1581.
- 6-O-phosphonato-alpha-D-glucopyranose <=> Inositol 3-phosphate in the cytosol. 1D-myo-inositol-3-phosphate lyase (isomerizing) (EC 5.5.1.4), encoded by CP012938_1_1581.
- beta-D-Glucose 6-phosphate <=> Inositol 3-phosphate in the cytosol. 1D-myo-inositol-3-phosphate lyase (isomerizing) (EC 5.5.1.4), encoded by CP012938_1_1581.
- H2O + D-glucose-6-phosphate => Phosphate + L-Inositol in the cytosol. myo-Inositol Synthesis (EC 5.5.1.4), encoded by CP012938_1_1581.

Subsystem: di-myo-inositol phosphate biosynthesis